# Metabolic pathways - Mycobacterium marinum E11 (part 8 of 9)
KEGG pathway mmae01100
Organism: Mycobacterium marinum E11 (Prokaryotes > Bacteria > Actinomycetota > Mycobacterium)
Projected from a reference pathway through KEGG orthologs, so not all of it need apply to this organism.
Only part of this genome's gene assignments is listed here.

Further reactions
- UDP-N-acetylmuramoyl-L-alanyl-gamma-D-glutamyl-meso-2,6-diaminopimelate <=> UDP-N-acetylmuramoyl-L-alanyl-D-glutamyl-6-carboxy-L-lysyl-D-alanyl-D-alanine. ATP + UDP-N-acetylmuramoyl-L-alanyl-gamma-D-glutamyl-meso-2,6-diaminopimelate + D-Alanyl-D-alanine <=> ADP + Orthophosphate + UDP-N-acetylmuramoyl-L-alanyl-D-glutamyl-6-carboxy-L-lysyl-D-alanyl-D-alanine (R04617, EC 6.3.2.10). Catalysed by UDP-N-acetylmuramoyl-tripeptide--D-alanyl-D-alanine ligase: murF (MMARE11_30970).
- UDP-N-acetylmuramoyl-L-alanyl-D-glutamyl-6-carboxy-L-lysyl-D-alanyl-D-alanine <=> Undecaprenyl-diphospho-N-acetylmuramoyl-L-alanyl-D-glutamyl-meso-2,6-diaminopimeloyl-D-alanyl-D-alanine. UDP-N-acetylmuramoyl-L-alanyl-D-glutamyl-6-carboxy-L-lysyl-D-alanyl-D-alanine + di-trans,poly-cis-Undecaprenyl phosphate <=> UMP + Undecaprenyl-diphospho-N-acetylmuramoyl-L-alanyl-D-glutamyl-meso-2,6-diaminopimeloyl-D-alanyl-D-alanine (R05630, EC 2.7.8.13). Catalysed by phospho-N-acetylmuramoyl-pentapeptide-transferase: murX (MMARE11_30960).
- Undecaprenyl-diphospho-N-acetylmuramoyl-L-alanyl-D-glutamyl-meso-2,6-diaminopimeloyl-D-alanyl-D-alanine <=> Undecaprenyl-diphospho-N-acetylmuramoyl-(N-acetylglucosamine)-L-alanyl-D-glutamyl-meso-2,6-diaminopimeloyl-D-alanyl-D-alanine. Undecaprenyl-diphospho-N-acetylmuramoyl-L-alanyl-D-glutamyl-meso-2,6-diaminopimeloyl-D-alanyl-D-alanine + UDP-N-acetyl-alpha-D-glucosamine <=> Undecaprenyl-diphospho-N-acetylmuramoyl-(N-acetylglucosamine)-L-alanyl-D-glutamyl-meso-2,6-diaminopimeloyl-D-alanyl-D-alanine + UDP (R05032, EC 2.4.1.227). Catalysed by UDP-N-acetylglucosamine--N-acetylmuramyl-(pentapeptide) pyrophosphoryl-undecaprenol N-acetylglucosamine transferase: murG (MMARE11_30930).
- UDP-glucose <=> D-Glucose 1-phosphate. UDP-glucose + H2O <=> UMP + D-Glucose 1-phosphate (R00287, EC 3.6.1.9). Catalysed by nucleoside triphosphate diphosphatase: MMARE11_14730, MMARE11_42790.
- Sucrose <=> D-Glucose + D-Fructose. Sucrose + H2O <=> D-Fructose + D-Glucose (R00801, EC 3.2.1.20). Catalysed by alpha-glucosidase: aglA (MMARE11_37050).
- alpha,alpha-Trehalose <=> D-Glucose. alpha,alpha-Trehalose + H2O <=> 2 D-Glucose (R00010, EC 3.2.1.28). Catalysed by alpha,alpha-trehalase: otsB1 (MMARE11_21790); alpha,alpha-trehalase: MMARE11_36280.
- UDP-glucose <=> alpha,alpha'-Trehalose 6-phosphate. UDP-glucose + alpha-D-Glucose 6-phosphate <=> UDP + alpha,alpha'-Trehalose 6-phosphate (R02737, EC 2.4.1.15). Catalysed by trehalose 6-phosphate synthase: otsA (MMARE11_47880).
- alpha,alpha'-Trehalose 6-phosphate <=> alpha,alpha-Trehalose. alpha,alpha'-Trehalose 6-phosphate + H2O <=> alpha,alpha-Trehalose + Orthophosphate (R02778, EC 3.1.3.12). Catalysed by trehalose 6-phosphate phosphatase: otsB2 (MMARE11_11160).
- Cellobiose <=> D-Glucose. Cellobiose + H2O <=> 2 D-Glucose (R00306, EC 3.2.1.21). Catalysed by beta-glucosidase: bglS.
- Cellulose <=> Cellodextrin. Cellulose + H2O <=> Cellulose + Cellodextrin (R11307, EC 3.2.1.4). Catalysed by endoglucanase: celA (MMARE11_00960).
- Cellodextrin <=> Cellobiose. Cellodextrin + (n-2) H2O <=> (n-2) D-Glucose + Cellobiose (R02887, EC 3.2.1.21). Catalysed by beta-glucosidase: bglS.
- Cellodextrin <=> Cellobiose (R11308, EC 3.2.1.4). Catalysed by endoglucanase: celA.
- beta-D-Glucoside <=> D-Glucose. beta-D-Glucoside + H2O <=> D-Glucose + ROH (R03527, EC 3.2.1.21). Catalysed by beta-glucosidase: bglS.
- D-Glucuronolactone <=> D-Glucarate. D-Glucuronolactone + NAD+ + 2 H2O <=> D-Glucarate + NADH + H+ (R02957, EC 1.2.1.3). Catalysed by aldehyde dehydrogenase (NAD+): MMARE11_03290, MMARE11_04340, MMARE11_27950, MMARE11_37720, aldA_1, aldA_2, MMARE11_45410, aldA.
- O-Succinyl-L-homoserine <=> 2-Oxobutanoate. O-Succinyl-L-homoserine + H2O <=> 2-Oxobutanoate + Succinate + Ammonia (R00999, EC 2.5.1.48). Catalysed by cystathionine gamma-synthase: metB.
- O-Succinyl-L-homoserine <=> L-Homocysteine. O-Succinyl-L-homoserine + Hydrogen sulfide <=> L-Homocysteine + Succinate (R01288, EC 2.5.1.48, 2.5.1.-). Catalysed by cystathionine gamma-synthase: metB; O-succinylhomoserine sulfhydrylase: metZ (MMARE11_06370).
- Indole-3-acetaldehyde <=> Indole-3-acetate. Indole-3-acetaldehyde + NAD+ + H2O <=> Indole-3-acetate + NADH + H+ (R02678, EC 1.2.1.3). Catalysed by aldehyde dehydrogenase (NAD+): MMARE11_03290, MMARE11_04340, MMARE11_27950, MMARE11_37720, aldA_1, aldA_2, MMARE11_45410, aldA.
- (Indol-3-yl)acetamide <=> Indole-3-acetate. (Indol-3-yl)acetamide + H2O <=> Indole-3-acetate + Ammonia (R03096, EC 3.5.1.4). Catalysed by amidase: gatA_1, amiD, amiC, MMARE11_26860, amiC_1, amiA2, amiB2, amiC_2.
- 3-Hydroxyanthranilate <=> Cinnavalininate. 2 3-Hydroxyanthranilate + 4 Oxygen <=> Cinnavalininate + 2 Superoxide + 2 Hydrogen peroxide + 2 H+ (R02670, EC 1.11.1.21, 1.11.1.6). Catalysed by catalase: MMARE11_20030, katE (MMARE11_50400); catalase-peroxidase: katG.
- Nicotinate D-ribonucleotide <=> Nicotinate. Nicotinate D-ribonucleotide + Diphosphate + ADP + Orthophosphate <=> Nicotinate + 5-Phospho-alpha-D-ribose 1-diphosphate + ATP + H2O + H+ (R01724, EC 6.3.4.21). Catalysed by nicotinate phosphoribosyltransferase: pncB (MMARE11_38780).
- Nicotinate <=> Nicotinamide. Nicotinamide + H2O <=> Nicotinate + Ammonia (R01268, EC 3.5.1.19). Catalysed by nicotinamidase/pyrazinamidase: pncA (MMARE11_29380).
- Nicotinate D-ribonucleotide <=> Deamino-NAD+. Deamino-NAD+ + H2O <=> AMP + Nicotinate D-ribonucleotide (R03004, EC 3.6.1.22, 3.6.1.9). Catalysed by NAD+ diphosphatase: nudC (MMARE11_13280); nucleoside triphosphate diphosphatase: MMARE11_14730, MMARE11_42790.
- Nicotinate D-ribonucleoside <=> Nicotinate. Nicotinate D-ribonucleoside + Orthophosphate <=> Nicotinate + alpha-D-Ribose 1-phosphate + H+ (R02295, EC 2.4.2.1). Catalysed by purine-nucleoside phosphorylase: deoD.
- NAD+ <=> NADP+. ATP + NAD+ <=> ADP + NADP+ (R00104, EC 2.7.1.23). Catalysed by NAD+ kinase: ppnK (MMARE11_24280).
- NAD+ <=> NADP+. NADPH + NAD+ <=> NADP+ + NADH (R00112, EC 1.6.1.1). Catalysed by NAD(P) transhydrogenase: sthA (MMARE11_19240).
- NAD+ <=> Nicotinamide. NAD+ + Histone N6-acetyl-L-lysine + H2O <=> Nicotinamide + Histone-L-lysine + O-Acetyl-ADP-ribose + H+ (R10633, EC 2.3.1.286). Catalysed by NAD-dependent protein deacetylase/lipoamidase: MMARE11_41160.
- NAD+ <=> Nicotinamide. NAD+ + Protein N6-acetyl-L-lysine + H2O <=> Nicotinamide + Protein lysine + O-Acetyl-ADP-ribose + H+ (R10634, EC 2.3.1.286). Catalysed by NAD-dependent protein deacetylase/lipoamidase: MMARE11_41160.
- NAD+ <=> NADP+. NADPH + NAD+ + H+ <=> NADP+ + NADH + H+ (R13176, EC 7.1.1.1). Catalysed by proton-translocating NAD(P)+ transhydrogenase subunit alpha: pntAa (MMARE11_03400), pntAb (MMARE11_03410); proton-translocating NAD(P)+ transhydrogenase subunit beta: pntB (MMARE11_03420).
- dGDP <=> dGTP. dGTP + Pyruvate <=> dGDP + Phosphoenolpyruvate (R01858, EC 2.7.1.40). Catalysed by pyruvate kinase: pykA.
- dGDP <=> dGMP. ATP + dGMP <=> ADP + dGDP (R02090, EC 2.7.4.8). Catalysed by guanylate kinase: gmk.
- dCDP <=> dCMP. ATP + dCMP <=> ADP + dCDP (R01665, EC 2.7.4.25). Catalysed by CMP/dCMP kinase: cmk.
- Links Enzyme N6-(lipoyl)lysine + 4-Methyl-2-oxopentanoate and [Dihydrolipoyllysine-residue (2-methylpropanoyl)transferase] S-(3-methylbutanoyl)dihydrolipoyllysine. 4-Methyl-2-oxopentanoate + Enzyme N6-(lipoyl)lysine <=> [Dihydrolipoyllysine-residue (2-methylpropanoyl)transferase] S-(3-methylbutanoyl)dihydrolipoyllysine + CO2 (R01702, EC 1.2.4.4). Catalysed by 2-oxoisovalerate dehydrogenase E1 component subunit alpha: pdhA; 2-oxoisovalerate dehydrogenase E1 component subunit beta: pdhB.
- L-Alanine <=> Pyruvate. L-Alanine + NAD+ + H2O <=> Pyruvate + Ammonia + NADH + H+ (R00396, EC 1.4.1.1). Catalysed by alanine dehydrogenase: ald (MMARE11_18560).
- L-Alanine <=> D-Alanine (R00401, EC 5.1.1.1). Catalysed by alanine racemase: alr (MMARE11_10770).
- Formate <=> CO2. Formate + NAD+ <=> H+ + CO2 + NADH (R00519, EC 1.17.1.9). Catalysed by formate dehydrogenase iron-sulfur subunit: hybA (MMARE11_50190).
- Formyl-CoA <=> Oxalyl-CoA. Oxalyl-CoA <=> Formyl-CoA + CO2 (R01908, EC 4.1.1.8). Catalysed by oxalyl-CoA decarboxylase: oxcA (MMARE11_02880).
- Formate <=> Oxalate. Oxalate <=> Formate + CO2 (R00522, EC 4.1.1.2). Catalysed by oxalate decarboxylase: MMARE11_28940.
- L-Citrulline <=> L-Arginine. L-Arginine + H2O <=> L-Citrulline + Ammonia (R00552, EC 3.5.3.6). Catalysed by arginine deiminase: arcA (MMARE11_43060).
- 4-Guanidinobutanamide <=> 4-Guanidinobutanoate. 4-Guanidinobutanamide + H2O <=> 4-Guanidinobutanoate + Ammonia (R03180, EC 3.5.1.4). Catalysed by amidase: gatA_1, amiD, amiC, MMARE11_26860, amiC_1, amiA2, amiB2, amiC_2.
- D-Arginine <=> 5-Guanidino-2-oxopentanoate. D-Arginine + H2O + Oxygen <=> 5-Guanidino-2-oxopentanoate + Ammonia + Hydrogen peroxide (R02923, EC 1.4.3.3). Catalysed by D-amino-acid oxidase: aao_1, aao.
- Indole <=> L-Tryptophan. L-Serine + Indole <=> L-Tryptophan + H2O (R00674, EC 4.2.1.20). Catalysed by tryptophan synthase alpha chain: trpA; tryptophan synthase beta chain: trpB.
- Pyridoxal phosphate <=> Pyridoxamine phosphate. Pyridoxamine phosphate + H2O + Oxygen <=> Pyridoxal phosphate + Ammonia + Hydrogen peroxide (R00277, EC 1.4.3.5). Catalysed by pyridoxamine 5'-phosphate oxidase: pdxH.
- O-Phospho-L-serine <=> L-Cysteine. O-Phospho-L-serine + Hydrogen sulfide <=> L-Cysteine + Orthophosphate (R07274, EC 2.5.1.47). Catalysed by cysteine synthase: cysK1, cysK.
- O-Phospho-L-serine <=> S-Sulfo-L-cysteine. O-Phospho-L-serine + Thiosulfate <=> S-Sulfo-L-cysteine + Orthophosphate (R12092, EC 2.8.5.1). Catalysed by S-sulfo-L-cysteine synthase (3-phospho-L-serine-dependent): cysK2 (MMARE11_45970).
- Tryptamine <=> Indole-3-acetaldehyde. Tryptamine + H2O + Oxygen <=> Indole-3-acetaldehyde + Ammonia + Hydrogen peroxide (R02173, EC 1.4.3.4). Catalysed by monoamine oxidase: aofH, aofH_1.
- Androsta-1,4-diene-3,17-dione <=> 9alpha-Hydroxyandrosta-1,4-diene-3,17-dione. Androsta-1,4-diene-3,17-dione + 2 Reduced ferredoxin + 2 H+ + Oxygen <=> 9alpha-Hydroxyandrosta-1,4-diene-3,17-dione + 2 Oxidized ferredoxin + H2O (R09860, EC 1.14.15.30). Catalysed by 3-ketosteroid 9alpha-monooxygenase subunit B: hmp (MMARE11_48810).
- 3,4-Dihydroxy-9,10-secoandrosta-1,3,5(10)-triene-9,17-dione <=> 3-Hydroxy-5,9,17-trioxo-4,5:9,10-disecoandrosta-1(10),2-dien-4-oate. 3,4-Dihydroxy-9,10-secoandrosta-1,3,5(10)-triene-9,17-dione + Oxygen <=> 3-Hydroxy-5,9,17-trioxo-4,5:9,10-disecoandrosta-1(10),2-dien-4-oate (R04597, EC 1.13.11.25). Catalysed by 3,4-dihydroxy-9,10-secoandrosta-1,3,5(10)-triene-9,17-dione 4,5-dioxygenase: bphC (MMARE11_48780).
- 3-[(3aS,4S,7aS)-7a-Methyl-1,5-dioxo-octahydro-1H-inden-4-yl]propanoate <=> 3-[(3aS,4S,7aS)-7a-Methyl-1,5-dioxo-octahydro-1H-inden-4-yl]propanoyl-CoA. ATP + 3-[(3aS,4S,7aS)-7a-Methyl-1,5-dioxo-octahydro-1H-inden-4-yl]propanoate + CoA <=> AMP + Diphosphate + 3-[(3aS,4S,7aS)-7a-Methyl-1,5-dioxo-octahydro-1H-inden-4-yl]propanoyl-CoA (R10769, EC 6.2.1.41). Catalysed by HIP---CoA ligase: fadD3_2 (MMARE11_45140), fadD3 (MMARE11_48650).
- Androstenedione <=> 5alpha-Androstane-3,17-dione. 5alpha-Androstane-3,17-dione + NADP+ <=> Androstenedione + NADPH + H+ (R10242, EC 1.3.1.22). Catalysed by 3-oxo-5-alpha-steroid 4-dehydrogenase 1: MMARE11_24640.
- Thymine <=> Thymidine. Thymidine + Orthophosphate <=> Thymine + 2-Deoxy-D-ribose 1-phosphate (R01570, EC 2.4.2.4). Catalysed by thymidine phosphorylase: deoA (MMARE11_11660).
- dTTP <=> dTMP. dTTP + H2O <=> dTMP + Diphosphate (R11323, EC 3.6.1.9, 3.6.1.-). Catalysed by nucleoside triphosphate diphosphatase: MMARE11_14730, MMARE11_42790; nucleoside triphosphate pyrophosphatase: MMARE11_12220.
- 7,8-Diaminononanoate <=> 8-Amino-7-(carboxyamino)nonanoate. 7,8-Diaminononanoate + CO2 <=> 8-Amino-7-(carboxyamino)nonanoate (R12933, EC 6.3.3.3). Catalysed by dethiobiotin synthetase: bioD.
- Pimeloyl-CoA <=> 6-Carboxyhex-2-enoyl-CoA. Pimeloyl-CoA + NAD+ <=> 6-Carboxyhex-2-enoyl-CoA + NADH + H+ (R05311, EC 1.3.1.62). Catalysed by pimeloyl-CoA dehydrogenase large subunit: fadE17_1 (MMARE11_36440); pimeloyl-CoA dehydrogenase small subunit: fadE18_2 (MMARE11_36450).
- 3-Hydroxypimeloyl-CoA <=> 3-Oxopimeloyl-CoA. 3-Hydroxypimeloyl-CoA + NAD+ <=> 3-Oxopimeloyl-CoA + NADH + H+ (R05305, EC 1.1.1.35). Catalysed by 3-hydroxyacyl-CoA dehydrogenase / enoyl-CoA hydratase / 3-hydroxybutyryl-CoA epimerase: fadB.
- 3-Oxopimeloyl-CoA <=> Glutaryl-CoA. 3-Oxopimeloyl-CoA + CoA <=> Glutaryl-CoA + Acetyl-CoA (R05586, EC 2.3.1.16). Catalysed by acetyl-CoA acyltransferase: fadA5, fadA6_1, ltp1_1, fadA6_4, ltp1, fadA6_3, fadA6_2.
- Biotin <=> Biotinyl-5'-AMP. ATP + Biotin <=> Diphosphate + Biotinyl-5'-AMP (R01074, EC 6.3.4.15). Catalysed by BirA family transcriptional regulator, biotin operon repressor / biotin---[acetyl-CoA-carboxylase] ligase: birA (MMARE11_12250).
- Biotinyl-5'-AMP <=> Holo-[carboxylase]. Biotinyl-5'-AMP + Apo-[carboxylase] <=> AMP + Holo-[carboxylase] (R05145, EC 6.3.4.15). Catalysed by BirA family transcriptional regulator, biotin operon repressor / biotin---[acetyl-CoA-carboxylase] ligase: birA.
- Urea-1-carboxylate <=> CO2. Urea-1-carboxylate + H2O <=> 2 CO2 + 2 Ammonia (R00005, EC 3.5.1.54). Catalysed by allophanate hydrolase: MMARE11_34480.
- Urea <=> HCO3-. Urea + 2 H2O <=> HCO3- + 2 Ammonia (R13420, EC 3.5.1.5). Catalysed by urease subunit alpha: ureC (MMARE11_26450); urease subunit beta: ureB (MMARE11_26440); urease subunit gamma: ureA (MMARE11_26430).
- ADP-glucose <=> alpha-Maltose 1-phosphate. ADP-glucose + D-Glucose 1-phosphate <=> ADP + alpha-Maltose 1-phosphate (R11530, EC 2.4.1.342). Catalysed by alpha-maltose-1-phosphate synthase: MMARE11_40380.
- alpha-Maltose 1-phosphate <=> Amylose. alpha-Maltose 1-phosphate + Amylose(n) <=> Orthophosphate + Amylose(n+2) (R09994, EC 2.4.99.16). Catalysed by starch synthase (maltosyl-transferring): MMARE11_38810.
- Starch <=> Dextrin. Starch <=> Dextrin + Maltose (R02112, EC 3.2.1.1, 3.2.1.133). Catalysed by cyclomaltodextrinase / maltogenic alpha-amylase / neopullulanase: treS_1 (MMARE11_26740); maltose alpha-D-glucosyltransferase / alpha-amylase: treS (MMARE11_02950).
- Cyclomaltodextrin <=> Maltodextrin. Cyclomaltodextrin + H2O <=> Maltodextrin (R03122, EC 3.2.1.54). Catalysed by cyclomaltodextrinase / maltogenic alpha-amylase / neopullulanase: treS_1.
- Maltodextrin <=> Maltose. Maltodextrin + H2O <=> Maltose (R11262, EC 3.2.1.1, 3.2.1.133). Catalysed by cyclomaltodextrinase / maltogenic alpha-amylase / neopullulanase: treS_1; maltose alpha-D-glucosyltransferase / alpha-amylase: treS.
- Maltose <=> D-Glucose. Maltose + H2O <=> 2 D-Glucose (R00028, EC 3.2.1.20). Catalysed by alpha-glucosidase: aglA.
- Maltose <=> alpha,alpha-Trehalose (R01557, EC 5.4.99.16). Catalysed by maltose alpha-D-glucosyltransferase / alpha-amylase: treS.
- Maltose <=> D-Glucose. Amylose + n D-Glucose <=> n Maltose (R05196, EC 2.4.1.25). Catalysed by 4-alpha-glucanotransferase: malQ.
- Maltose <=> alpha-Maltose 1-phosphate. ATP + Maltose <=> ADP + alpha-Maltose 1-phosphate (R09945, EC 2.7.1.175). Catalysed by maltokinase: MMARE11_02960.
- Tetrahydrobiopterin <=> 7,8-Dihydrobiopterin. Tetrahydrobiopterin + NADP+ <=> 7,8-Dihydrobiopterin + NADPH + H+ (R11765, EC 1.5.1.3). Catalysed by dihydrofolate reductase: dfrA.
- Naringenin <=> Naringenin 7-O-beta-D-glucoside. Naringenin 7-O-beta-D-glucoside + H2O <=> Naringenin + beta-D-Glucose (R13081, EC 3.2.1.21). Catalysed by beta-glucosidase: bglS.
- Tyramine <=> 4-Hydroxyphenylacetaldehyde. Tyramine + H2O + Oxygen <=> 4-Hydroxyphenylacetaldehyde + Ammonia + Hydrogen peroxide (R02382, EC 1.4.3.21, 1.4.3.4). Catalysed by monoamine oxidase: aofH, aofH_1; primary-amine oxidase: maoX.
- Trehalose dimycolate <=> Mycolic acid. Trehalose dimycolate + H2O <=> Mycolic acid + Trehalose monomycolate (R13279). Catalysed by trehalose dimycolate hydrolase: cut3 (MMARE11_10560).
- 1,3-Diaminopropane <=> 3-Aminopropanal. 1,3-Diaminopropane + Oxygen + H2O <=> 3-Aminopropanal + Ammonia + Hydrogen peroxide (R03139, EC 1.4.3.21). Catalysed by primary-amine oxidase: maoX.
- (S)-4-Hydroxymandelonitrile <=> Dhurrin. Dhurrin + H2O <=> (S)-4-Hydroxymandelonitrile + beta-D-Glucose (R10035, EC 3.2.1.21). Catalysed by beta-glucosidase: bglS.
- Sphinganine <=> Dihydroceramide. Dihydroceramide + H2O <=> Fatty acid + Sphinganine (R06518, EC 3.5.1.23). Catalysed by neutral ceramidase: MMARE11_09490.
- Phytosphingosine <=> Phytoceramide. Phytoceramide + H2O <=> Fatty acid + Phytosphingosine (R06528, EC 3.5.1.23). Catalysed by neutral ceramidase: MMARE11_09490.
- Galactosylceramide <=> Sulfatide. Sulfatide + H2O <=> Galactosylceramide + Sulfate (R04856, EC 3.1.6.1). Catalysed by arylsulfatase: aslA (MMARE11_42350).
- Reduced FMN <=> Dimethylbenzimidazole. Reduced FMN + Oxygen <=> Dimethylbenzimidazole + D-Erythrose 4-phosphate + H2O (R09083, EC 1.13.11.79). Catalysed by 5,6-dimethylbenzimidazole synthase: MMARE11_05120.
- S-(Hydroxymethyl)glutathione <=> S-Formylglutathione. S-(Hydroxymethyl)glutathione + NAD+ <=> S-Formylglutathione + NADH + H+ (R06983, EC 1.1.1.284). Catalysed by S-(hydroxymethyl)glutathione dehydrogenase / alcohol dehydrogenase: adhB.
- Molybdoenzyme molybdenum cofactor <=> Guanylyl molybdenum cofactor. Molybdoenzyme molybdenum cofactor + GTP <=> Guanylyl molybdenum cofactor + Diphosphate (R11581, EC 2.7.7.77). Catalysed by molybdenum cofactor guanylyltransferase: mobA (MMARE11_36840).
- Molybdoenzyme molybdenum cofactor <=> Cytidylyl molybdenum cofactor. Molybdoenzyme molybdenum cofactor + CTP <=> Cytidylyl molybdenum cofactor + Diphosphate (R11582, EC 2.7.7.76). Catalysed by molybdenum cofactor cytidylyltransferase: MMARE11_06090.
- Dopamine <=> 3,4-Dihydroxyphenylacetaldehyde. Dopamine + H2O + Oxygen <=> 3,4-Dihydroxyphenylacetaldehyde + Ammonia + Hydrogen peroxide (R04300, EC 1.4.3.21, 1.4.3.4). Catalysed by monoamine oxidase: aofH, aofH_1; primary-amine oxidase: maoX.
- Dopamine <=> 3-Methoxytyramine. S-Adenosyl-L-methionine + Dopamine <=> S-Adenosyl-L-homocysteine + 3-Methoxytyramine (R04301, EC 2.1.1.6). Catalysed by catechol O-methyltransferase: MMARE11_24350.
- 3-Methoxytyramine <=> 3-Methoxy-4-hydroxyphenylacetaldehyde. 3-Methoxytyramine + H2O + Oxygen <=> 3-Methoxy-4-hydroxyphenylacetaldehyde + Hydrogen peroxide + Ammonia (R04890, EC 1.4.3.4). Catalysed by monoamine oxidase: aofH, aofH_1.
- Homovanillate <=> 3,4-Dihydroxyphenylacetate. S-Adenosyl-L-methionine + 3,4-Dihydroxyphenylacetate <=> S-Adenosyl-L-homocysteine + Homovanillate (R03304, EC 2.1.1.6). Catalysed by catechol O-methyltransferase: MMARE11_24350.
- 5-Oxoproline <=> L-Glutamate. ATP + 5-Oxoproline + 2 H2O <=> ADP + Orthophosphate + L-Glutamate (R00251, EC 3.5.2.9). Catalysed by 5-oxoprolinase (ATP-hydrolysing) subunit A: lamB (MMARE11_48910).
- Propanoate <=> Propanoyl-CoA. ATP + Propanoate + CoA <=> AMP + Diphosphate + Propanoyl-CoA (R00925, EC 6.2.1.1). Catalysed by acetyl-CoA synthetase: acs_1, acs.
- Propanoate <=> Propanoyl phosphate. ATP + Propanoate <=> ADP + Propanoyl phosphate (R01353, EC 2.7.2.1). Catalysed by acetate kinase: ackA.
- D-Tagatose 6-phosphate <=> D-Tagatose 1,6-bisphosphate. D-Tagatose 6-phosphate + ATP <=> D-Tagatose 1,6-bisphosphate + ADP (R03236, EC 2.7.1.11). Catalysed by 6-phosphofructokinase 2: pfkB_1; ATP-dependent phosphofructokinase / diphosphate-dependent phosphofructokinase: pfkA, pfkA_1.
- D-Tagatose 6-phosphate <=> D-Tagatose 1,6-bisphosphate. CTP + D-Tagatose 6-phosphate <=> CDP + D-Tagatose 1,6-bisphosphate (R03237, EC 2.7.1.11). Catalysed by 6-phosphofructokinase 2: pfkB_1.
- D-Tagatose 6-phosphate <=> D-Tagatose 1,6-bisphosphate. UTP + D-Tagatose 6-phosphate <=> UDP + D-Tagatose 1,6-bisphosphate (R03238, EC 2.7.1.11). Catalysed by 6-phosphofructokinase 2: pfkB_1.
- D-Tagatose 6-phosphate <=> D-Tagatose 1,6-bisphosphate. ITP + D-Tagatose 6-phosphate <=> IDP + D-Tagatose 1,6-bisphosphate (R03239, EC 2.7.1.11). Catalysed by 6-phosphofructokinase 2: pfkB_1.
- myo-Inositol 4-phosphate <=> myo-Inositol. myo-Inositol 4-phosphate + H2O <=> myo-Inositol + Orthophosphate (R01186, EC 3.1.3.25). Catalysed by myo-inositol-1(or 4)-monophosphatase: suhB, impA.
- 4-Aminobutyraldehyde <=> 4-Aminobutanoate. 4-Aminobutyraldehyde + NADP+ + H2O <=> 4-Aminobutanoate + NADPH + H+ (R01986, EC 1.2.1.3). Catalysed by aldehyde dehydrogenase (NAD+): MMARE11_03290, MMARE11_04340, MMARE11_27950, MMARE11_37720, aldA_1, aldA_2, MMARE11_45410, aldA.
- 4-Aminobutyraldehyde <=> 4-Aminobutanoate. 4-Aminobutyraldehyde + NAD+ + H2O <=> 4-Aminobutanoate + NADH + H+ (R02549, EC 1.2.1.3). Catalysed by aldehyde dehydrogenase (NAD+): MMARE11_03290, MMARE11_04340, MMARE11_27950, MMARE11_37720, aldA_1, aldA_2, MMARE11_45410, aldA.
- N-Methylputrescine <=> 1-Methylpyrrolinium. N-Methylputrescine + Oxygen + H+ <=> 1-Methylpyrrolinium + Hydrogen peroxide + Ammonia (R04027, EC 1.4.3.21). Catalysed by primary-amine oxidase: maoX.
- Spermidine <=> Putrescine. Spermidine + Oxygen + H2O <=> Putrescine + 3-Aminopropanal + Hydrogen peroxide (R09077, EC 1.5.3.17). Catalysed by polyamine oxidase: MMARE11_13540.
- L-Noradrenaline <=> 3,4-Dihydroxymandelaldehyde. L-Noradrenaline + H2O + Oxygen <=> 3,4-Dihydroxymandelaldehyde + Ammonia + Hydrogen peroxide (R02532, EC 1.4.3.4). Catalysed by monoamine oxidase: aofH, aofH_1.
- 3,4-Dihydroxymandelaldehyde <=> L-Adrenaline. L-Adrenaline + H2O + Oxygen <=> 3,4-Dihydroxymandelaldehyde + Methylamine + Hydrogen peroxide (R02919, EC 1.4.3.4). Catalysed by monoamine oxidase: aofH, aofH_1.
- L-Adrenaline <=> L-Metanephrine. S-Adenosyl-L-methionine + L-Adrenaline <=> S-Adenosyl-L-homocysteine + L-Metanephrine (R02920, EC 2.1.1.6). Catalysed by catechol O-methyltransferase: MMARE11_24350.
- L-Metanephrine <=> 3-Methoxy-4-hydroxyphenylglycolaldehyde. L-Metanephrine + H2O + Oxygen <=> 3-Methoxy-4-hydroxyphenylglycolaldehyde + Hydrogen peroxide + Methylamine (R04894, EC 1.4.3.4). Catalysed by monoamine oxidase: aofH, aofH_1.
- 3,4-Dihydroxymandelaldehyde <=> 3,4-Dihydroxyphenylethyleneglycol. 3,4-Dihydroxyphenylethyleneglycol + NAD+ <=> 3,4-Dihydroxymandelaldehyde + NADH + H+ (R04880, EC 1.1.1.1). Catalysed by S-(hydroxymethyl)glutathione dehydrogenase / alcohol dehydrogenase: adhB; acetaldehyde dehydrogenase / alcohol dehydrogenase: MMARE11_39200; alcohol dehydrogenase, propanol-preferring: adhA, adhX.
- 3,4-Dihydroxyphenylethyleneglycol <=> 3-Methoxy-4-hydroxyphenylethyleneglycol. S-Adenosyl-L-methionine + 3,4-Dihydroxyphenylethyleneglycol <=> S-Adenosyl-L-homocysteine + 3-Methoxy-4-hydroxyphenylethyleneglycol (R04881, EC 2.1.1.6). Catalysed by catechol O-methyltransferase: MMARE11_24350.
- 3,4-Dihydroxymandelate <=> 3-Methoxy-4-hydroxymandelate. S-Adenosyl-L-methionine + 3,4-Dihydroxymandelate <=> S-Adenosyl-L-homocysteine + 3-Methoxy-4-hydroxymandelate (R04887, EC 2.1.1.6). Catalysed by catechol O-methyltransferase: MMARE11_24350.
- L-Noradrenaline <=> L-Normetanephrine. S-Adenosyl-L-methionine + L-Noradrenaline <=> S-Adenosyl-L-homocysteine + L-Normetanephrine (R02534, EC 2.1.1.6). Catalysed by catechol O-methyltransferase: MMARE11_24350.
- L-Normetanephrine <=> 3-Methoxy-4-hydroxyphenylglycolaldehyde. L-Normetanephrine + H2O + Oxygen <=> 3-Methoxy-4-hydroxyphenylglycolaldehyde + Ammonia + Hydrogen peroxide (R04893, EC 1.4.3.4). Catalysed by monoamine oxidase: aofH, aofH_1.
- L-Glutamate 5-semialdehyde <=> L-Glutamate. L-Glutamate 5-semialdehyde + NAD+ + H2O <=> L-Glutamate + NADH + H+ (R00245, EC 1.2.1.88). Catalysed by 1-pyrroline-5-carboxylate dehydrogenase: rocA.
- 3'-Phosphoadenylyl sulfate <=> Adenylyl sulfate. 3'-Phosphoadenylyl sulfate + H2O <=> Adenylyl sulfate + Orthophosphate (R00508, EC 3.1.3.7). Catalysed by bifunctional oligoribonuclease and PAP phosphatase NrnA: MMARE11_18240.
- UDP-L-arabinose <=> UDP-L-arabinofuranose (R09009, EC 5.4.99.9). Catalysed by UDP-galactopyranose mutase: glf.
- sn-Glycerol 3-phosphate <=> Glycerol. sn-Glycerol 3-phosphate + H2O <=> Glycerol + Orthophosphate (R00841, EC 3.1.3.21). Catalysed by glycerol-1-phosphatase: MMARE11_24250.
- sn-Glycerol 3-phosphate <=> Glycerone phosphate. sn-Glycerol 3-phosphate + NAD+ <=> Glycerone phosphate + NADH + H+ (R00842, EC 1.1.1.94). Catalysed by glycerol-3-phosphate dehydrogenase (NAD(P)+): gpdA1 (MMARE11_08650), gpdA2 (MMARE11_16510).
- sn-Glycerol 3-phosphate <=> Glycerone phosphate. sn-Glycerol 3-phosphate + NADP+ <=> Glycerone phosphate + NADPH + H+ (R00844, EC 1.1.1.94). Catalysed by glycerol-3-phosphate dehydrogenase (NAD(P)+): gpdA1, gpdA2.
- sn-Glycerol 3-phosphate <=> Glycerol. ATP + Glycerol <=> ADP + sn-Glycerol 3-phosphate (R00847, EC 2.7.1.30). Catalysed by glycerol kinase: glpK (MMARE11_50310).
- sn-Glycerol 3-phosphate <=> Glycerone phosphate. sn-Glycerol 3-phosphate + FAD <=> Glycerone phosphate + FADH2 (R00848, EC 1.1.5.3). Catalysed by glycerol-3-phosphate dehydrogenase: glpD2 (MMARE11_11920), glpD1 (MMARE11_32430).
- Acylglycerone phosphate <=> O-Alkylglycerone phosphate. Acylglycerone phosphate + Long-chain alcohol <=> O-Alkylglycerone phosphate + Long-chain acid anion (R04311, EC 2.5.1.26). Catalysed by alkyldihydroxyacetonephosphate synthase: agpS (MMARE11_14380).
- 1,2-Diacyl-sn-glycerol <=> Phosphatidate. ATP + 1,2-Diacyl-sn-glycerol <=> ADP + Phosphatidate (R02240, EC 2.7.1.107). Catalysed by diacylglycerol kinase (ATP): MMARE11_32460.
- N-Acetyl-D-glucosamine 6-phosphate <=> D-Glucosamine 6-phosphate. N-Acetyl-D-glucosamine 6-phosphate + H2O <=> D-Glucosamine 6-phosphate + Acetate (R02059, EC 3.5.1.25). Catalysed by N-acetylglucosamine-6-phosphate deacetylase: nagA (MMARE11_11500).
- cis-4-Hydroxy-D-proline <=> 1-Pyrroline-4-hydroxy-2-carboxylate. cis-4-Hydroxy-D-proline + Oxygen <=> 1-Pyrroline-4-hydroxy-2-carboxylate + Hydrogen peroxide (R04221, EC 1.4.3.3). Catalysed by D-amino-acid oxidase: aao_1, aao.
- Ethanolamine <=> Acetaldehyde. Ethanolamine <=> Acetaldehyde + Ammonia (R00749, EC 4.3.1.7). Catalysed by ethanolamine ammonia-lyase large subunit: eutB (MMARE11_06140); ethanolamine ammonia-lyase small subunit: eutC (MMARE11_06130).
- CDP-diacylglycerol <=> Phosphatidylglycerophosphate. CDP-diacylglycerol + sn-Glycerol 3-phosphate <=> CMP + Phosphatidylglycerophosphate (R01801, EC 2.7.8.5). Catalysed by CDP-diacylglycerol---glycerol-3-phosphate 3-phosphatidyltransferase: pgsA3 (MMARE11_18930).
- CDP-diacylglycerol + Phosphatidylglycerol <=> Cardiolipin. Phosphatidylglycerol + CDP-diacylglycerol <=> Cardiolipin + CMP (R02030, EC 2.7.8.41). Catalysed by cardiolipin synthase (CMP-forming): pgsA2 (MMARE11_26200).
- D-Glucose 6-phosphate <=> D-Glucose. ATP + D-Glucose <=> ADP + D-Glucose 6-phosphate (R00299, EC 2.7.1.2). Catalysed by glucokinase: MMARE11_09360.
- D-Glucose 6-phosphate <=> D-Fructose 6-phosphate (R00771, EC 5.3.1.9). Catalysed by glucose-6-phosphate isomerase: pgi.
- D-Glucose 6-phosphate <=> 1D-myo-Inositol 3-phosphate (R07324, EC 5.5.1.4). Catalysed by myo-inositol-1-phosphate synthase: ino1 (MMARE11_00640), MMARE11_24360.
- D-Ornithine <=> 5-Amino-2-oxopentanoic acid. D-Ornithine + H2O + Oxygen <=> 5-Amino-2-oxopentanoic acid + Ammonia + Hydrogen peroxide (R02457, EC 1.4.3.3). Catalysed by D-amino-acid oxidase: aao_1, aao.
- Glutathione <=> Cys-Gly. Glutathione + H2O <=> Cys-Gly + L-Glutamate (R00494, EC 3.4.19.13). Catalysed by gamma-glutamyltranspeptidase / glutathione hydrolase: ggtB (MMARE11_36200), ggtA (MMARE11_47300).
- Cys-Gly <=> Glycine + L-Cysteine. Cys-Gly + H2O <=> L-Cysteine + Glycine (R00899, EC 3.4.11.1, 3.4.11.2). Catalysed by leucyl aminopeptidase: pepB (MMARE11_31600); aminopeptidase N: pepN (MMARE11_37000).
